Organism: Bos taurus
Category: Metabolic

Summary:
A triglyceride (TG, triacylglycerol, TAG, or triacylglyceride) is an ester derived from glycerol and three fatty acids. Triglycerides are the main constituents of body fat in humans and other animals, as well as vegetable fat. They are also present in the blood to enable the bidirectional transference of adipose fat and blood glucose from the liver, and are a major component of human skin oils (Wikipedia). De novo biosynthesis of triglycerides is also known as the phosphatidic acid pathway, and it is mainly associated with the liver and adipose tissue. All membrane-localized enzymes are coloured dark green in the image. First, dihydroxyacetone phosphate (or glycerone phosphate) from glycolysis is used by the cytosolic enzyme glycerol-3-phosphate dehydrogenase [NAD(+)] to synthesize sn-glycerol 3-phosphate. Second, the mitochondrial outer membrane enzyme glycerol-3-phosphate acyltransferase esterifies an acyl-group to the sn-1 position of sn-glycerol 3-phosphate to form 1-acyl-sn-glycerol 3-phosphate (lysophosphatidic acid or LPA). The next three steps are localized to the endoplasmic reticulum membrane. The enzyme 1-acyl-sn-glycerol-3-phosphate acyltransferase converts LPA into phosphatidic acid (1,2-diacyl-sn-glycerol 3-phosphate) by esterifying an acyl-group to the sn-2 position of the glycerol backbone. Next, magnesium-dependent phosphatidate phosphatase catalyzes the conversion of phosphatidic acid into diacylglycerol. Last, the enzyme diacylglycerol O-acyltransferase synthesizes triacylglycerol from diacylglycerol and a fatty acyl-CoA.

Reactions:
1. NADH + Dihydroxyacetone phosphate + Hydrogen Ion => NAD + Glycerol 3-phosphate; enzyme: Glycerol-3-phosphate dehydrogenase [NAD(+)], cytoplasmic (GPD1)
2. Anteisoheneicosanoyl-CoA + Glycerol 3-phosphate => Coenzyme A + LPA(a-21:0/0:0); enzyme: Dihydroxyacetone phosphate acyltransferase (GNPAT)
3. Transport: LPA(a-21:0/0:0) [Mitochondrial Outer Membrane] => LPA(a-21:0/0:0) [Endoplasmic Reticulum Membrane]
4. Anteisoheneicosanoyl-CoA + LPA(a-21:0/0:0) => Coenzyme A + PA(a-21:0/a-21:0); enzyme: 1-acyl-sn-glycerol-3-phosphate acyltransferase alpha (AGPAT1)
5. Water + PA(a-21:0/a-21:0) => DG(a-21:0/a-21:0/0:0) + Phosphate; enzyme: Lipin 1 (LPIN1)
6. Anteisoheneicosanoyl-CoA + DG(a-21:0/a-21:0/0:0) => Coenzyme A + TG(a-21:0/a-21:0/a-21:0); enzyme: Diacylglycerol O-acyltransferase 1 (DGAT1)

Linked pathways:
Glycolysis via Dihydroxyacetone phosphate

Proteins:
Glycerol-3-phosphate dehydrogenase [NAD(+)], cytoplasmic (GPD1, Q5EA88); Dihydroxyacetone phosphate acyltransferase (GNPAT, A4IF87); Lipin 1 (LPIN1, E1BPE8); Diacylglycerol O-acyltransferase 1 (DGAT1, Q8MK44); 1-acyl-sn-glycerol-3-phosphate acyltransferase alpha (AGPAT1, Q95JH2)

Metabolites:
Anteisoheneicosanoyl-CoA; Coenzyme A; DG(a-21:0/a-21:0/0:0); Dihydroxyacetone phosphate; Glycerol 3-phosphate; Hydrogen Ion; LPA(a-21:0/0:0); NAD; NADH; PA(a-21:0/a-21:0); Phosphate; TG(a-21:0/a-21:0/a-21:0); Water

Pathway: De Novo Triacylglycerol Biosynthesis TG(a-21:0/a-21:0/a-21:0) (SMP0110561, PW111604)